EMBL GEMs Barnesiella viscericola DSM 18177 C46 DSM 18177: Arginine and proline metabolism
Organism: Barnesiella viscericola DSM 18177 C46 DSM 18177
20 reactions and 15 genes.
The model file names no subsystems; reactions are grouped by the subsystem or pathway that their identifiers have in BiGG, VMH, KEGG or MetaCyc, so a group may be only a fragment of its pathway.

1. Acetylornithine deacetylase (ACODA), EC 3.5.1.16
   N2-Acetyl-L-ornithine + H2O → Acetate + Ornithine  (cytosol)
   Genes: BARVI_RS07970

2. Ornithine carbamoyltransferase (OCBT), EC 2.1.3.3
   Carbamoyl phosphate + Ornithine ⇌ L-Citrulline + H+ + Phosphate  (cytosol)
   Genes: BARVI_RS08315

3. Argininosuccinate synthase (ARGSS), EC 6.3.4.5
   L-Aspartate + ATP + L-Citrulline → AMP + N(omega)-(L-Arginino)succinate + H+ + Diphosphate  (cytosol)
   Genes: BARVI_RS09115 or argH

4. Argininosuccinate lyase (ARGSL), EC 4.3.2.1
   N(omega)-(L-Arginino)succinate ⇌ L-Arginine + Fumarate  (cytosol)
   Genes: argH

5. Arginine decarboxylase (ARGDC), EC 4.1.1.19
   L-Arginine + H+ → Agmatine + CO2  (cytosol)
   Genes: speA

6. Ornithine transaminase (ORNTA), EC 2.6.1.13
   2-Oxoglutarate + Ornithine → L-Glutamate + L-Glutamate 5-semialdehyde  (cytosol)
   Genes: BARVI_RS09105

7. L-glutamate 5-semialdehyde dehydratase (spontaneous) (G5SADs)
   L-Glutamate 5-semialdehyde → 1-Pyrroline-5-carboxylate + H+ + H2O  (cytosol)
   Genes: none (spontaneous)

8. Pyrroline-5-carboxylate reductase (P5CR), EC 1.5.1.2
   1-Pyrroline-5-carboxylate + 2 H+ + Nicotinamide adenine dinucleotide phosphate - reduced → Nicotinamide adenine dinucleotide phosphate + L-Proline  (cytosol)
   Genes: proC

9. Pyrroline-5-carboxylate reductase(nadh) (P5CRx), EC 1.5.99.8
   1-Pyrroline-5-carboxylate + 2 H+ + Nicotinamide adenine dinucleotide - reduced → Nicotinamide adenine dinucleotide + L-Proline  (cytosol)
   Genes: proC

10. N-acetylglutamate synthase (ACGS), EC 2.3.1.1
   Acetyl-CoA + L-Glutamate → N-Acetyl-L-glutamate + Coenzyme A + H+  (cytosol)

11. Acetylglutamate kinase (ACGK), EC 2.7.2.8
   N-Acetyl-L-glutamate + ATP → N-Acetyl-L-glutamyl 5-phosphate + ADP  (cytosol)
   Genes: argB

12. N-acetyl-g-glutamyl-phosphate reductase (AGPR), EC 1.2.1.38
   N-Acetyl-L-glutamate 5-semialdehyde + Nicotinamide adenine dinucleotide phosphate + Phosphate ⇌ N-Acetyl-L-glutamyl 5-phosphate + H+ + Nicotinamide adenine dinucleotide phosphate - reduced  (cytosol)
   Genes: argC

13. Acetylornithine transaminase (ACOTA), EC 2.6.1.11
   N2-Acetyl-L-ornithine + 2-Oxoglutarate ⇌ N-Acetyl-L-glutamate 5-semialdehyde + L-Glutamate  (cytosol)
   Genes: BARVI_RS09105

14. N-acetylornithine deacetylase (NACODA)
   N-Acetyl-L-glutamate 5-semialdehyde + H2O → Acetate + L-Glutamate 5-semialdehyde  (cytosol)
   Genes: BARVI_RS07970

15. Glutamate 5-kinase (GLU5K), EC 2.7.2.11
   ATP + L-Glutamate → ADP + L-Glutamate 5-phosphate  (cytosol)
   Genes: proB

16. Glutamate-5-semialdehyde dehydrogenase (G5SD), EC 1.2.1.41
   L-Glutamate 5-phosphate + H+ + Nicotinamide adenine dinucleotide phosphate - reduced → L-Glutamate 5-semialdehyde + Nicotinamide adenine dinucleotide phosphate + Phosphate  (cytosol)
   Genes: BARVI_RS08320

17. Aminopeptidase (pro-gly) (AMPTASEPG)
   H2O + L-Prolinylglycine → Glycine + L-Proline  (cytosol)
   Genes: BARVI_RS04690

18. Carbamoyl-phosphate synthase (glutamine-hydrolysing) (CBPS), EC 6.3.5.5
   2 ATP + L-Glutamine + H2O + Bicarbonate → 2 ADP + Carbamoyl phosphate + L-Glutamate + 2 H+ + Phosphate  (cytosol)
   Genes: carB or (carB and carA)

19. Putrescine Transaminase (PTRCTA), EC 2.6.1.82
   2-Oxoglutarate + Putrescine → 4-Aminobutanal + L-Glutamate  (cytosol)

20. Aminobutyraldehyde dehydrogenase (ABUTD), EC 1.2.1.3
   4-Aminobutanal + H2O + Nicotinamide adenine dinucleotide → 4-Aminobutanoate + 2 H+ + Nicotinamide adenine dinucleotide - reduced  (cytosol)
   Genes: WP_025277693.1